One subsystem of MIT1002_MajorityRule_SEED_model (C-CoMP-STC/GEM-mit1002), a genome-scale metabolic model of Alteromonas macleodii: 5 reactions and 2 genes.
The model file names no subsystems; reactions are grouped by the subsystem or pathway that their identifiers have in BiGG, VMH, KEGG or MetaCyc, so a group may be only a fragment of its pathway.

1. chenodeoxycholoyltaurine amidohydrolase, EC 3.5.1.24, 3.5.1.74
   H2O + Taurochenodeoxycholate <-> Taurine + Chenodiol  (cytosol_0)
   Genes: MIT1002_03138

2. Taurocholate amidohydrolase, EC 3.5.1.24
   H2O + Taurocholate <-> Taurine + Cholate  (cytosol_0)
   Genes: MIT1002_03138

3. Glycocholate amidohydrolase, EC 3.5.1.24
   H2O + Glycocholate <-> Glycine + Cholate  (cytosol_0)
   Genes: MIT1002_03138

4. Glycochenodeoxycholate amidohydrolase, EC 3.5.1.24
   H2O + Glycochenodeoxycholate <-> Glycine + Chenodiol  (cytosol_0)
   Genes: MIT1002_03138

5. choloyl-CoA hydrolase, EC 3.1.2.27
   H2O + Choloyl-CoA -> CoA + 2 H+ + Cholate  (cytosol_0)
   Genes: MIT1002_01979

Genes: MIT1002_03138, MIT1002_01979

Subsystem: Primary bile acid biosynthesis